One subsystem of Path2Models BMID000000141939, a genome-scale metabolic model of Actinosynnema mirum (strain ATCC 29888 / DSM 43827 / NBRC 14064 / IMRU 3971): 25 reactions and 26 genes.
The model assigns no subsystems; reactions are grouped by the KEGG pathway of their KEGG reaction, so a group may be only a fragment of its pathway. Arrows are two-way because the pipeline did not curate directions.

1. ATP:alpha-D-glucose 6-phosphotransferase, EC 2.7.1.1, 2.7.1.2
   H(+) + alpha-D-glucose 6-phosphate(2-) + ADP <=> ATP + alpha-D-glucose  (intracellular)
   Genes: Amir_1389 or Amir_6923 or Amir_7000 or Amir_1510

2. Lactose galactohydrolase, EC 3.2.1.108, 3.2.1.23
   H2O + lactose <=> D-galactopyranose + alpha-D-glucose  (intracellular)
   Genes: Amir_4634

3. alpha-D-Glucose 6-phosphate phosphohydrolase, EC 3.1.3.9
   H2O + alpha-D-glucose 6-phosphate(2-) <=> phosphate + alpha-D-glucose  (intracellular)
   Genes: Amir_1389 or Amir_1510 or Amir_6923 or Amir_7000

4. R03634, EC 3.2.1.22
   raffinose + D-galactopyranose <=> stachyose + H2O  (intracellular)
   Genes: Amir_1044 or Amir_1665 or Amir_6181

5. R05549, EC 3.2.1.22
   melibiose + D-galactopyranose <=> manninotriose + H2O  (intracellular)
   Genes: Amir_1044 or Amir_1665 or Amir_6181

6. Raffinose galactohydrolase, EC 3.2.1.22
   H2O + raffinose <=> sucrose + D-galactopyranose  (intracellular)
   Genes: Amir_1044 or Amir_1665 or Amir_6181

7. Galactosylglycerol galactohydrolase, EC 3.2.1.22
   H2O + 3-beta-D-galactosyl-sn-glycerol <=> alditol + D-galactopyranose  (intracellular)
   Genes: Amir_1044 or Amir_1665 or Amir_6181

8. Epimelibiose galactohydrolase, EC 3.2.1.22
   H2O + Epimelibiose <=> D-mannopyranose + D-galactopyranose  (intracellular)
   Genes: Amir_1044 or Amir_1665 or Amir_6181

9. Melibiitol galactohydrolase, EC 3.2.1.22
   H2O + 1-O-β-D-glucopyranosyl-D-mannitol <=> D-glucitol + D-galactopyranose  (intracellular)
   Genes: Amir_1044 or Amir_1665 or Amir_6181

10. 3-O-alpha-D-Galactosyl-1D-myo-inositol galactohydrolase, EC 3.2.1.22
   H2O + alpha-D-galactosyl-(1->3)-1D-myo-inositol <=> myo-inositol + D-galactopyranose  (intracellular)
   Genes: Amir_1044 or Amir_1665 or Amir_6181

11. ATP:D-galactose 1-phosphotransferase, EC 2.7.1.6
   H(+) + alpha-D-galactose 1-phosphate(2-) + ADP <=> ATP + D-galactopyranose  (intracellular)
   Genes: Amir_1464

12. Galactan galactohydrolase, EC 3.2.1.23
   H2O + galactan <=> galactan + D-galactopyranose  (intracellular)
   Genes: Amir_0617 or Amir_1976 or Amir_2173 or Amir_2576 or Amir_4634

13. melibiose galactohydrolase, EC 3.2.1.20, 3.2.1.22
   melibiose + H2O <=> D-glucopyranose + D-galactopyranose  (intracellular)
   Genes: Amir_1044 or Amir_1665 or Amir_6181

14. sucrose glucohydrolase, EC 3.2.1.10, 3.2.1.20, 3.2.1.26, 3.2.1.48
   sucrose + H2O <=> beta-D-fructofuranose + D-glucopyranose  (intracellular)
   Genes: Amir_1134 or Amir_3009

15. UTP:alpha-D-glucose-1-phosphate uridylyltransferase, EC 2.7.7.9
   H(+) + diphosphate(3-) + UDP-D-glucose(2-) <=> H(+) + UTP (3-) + alpha-D-glucose 1-phosphate(2-)  (intracellular)
   Genes: Amir_0628

16. UDP-glucose:alpha-D-galactose-1-phosphate uridylyltransferase, EC 2.7.7.12
   alpha-D-galactose 1-phosphate(2-) + UDP-D-glucose(2-) <=> alpha-D-glucose 1-phosphate(2-) + UDP-alpha-D-galactose  (intracellular)
   Genes: Amir_0619 or MetaCyc_GH7R_636_MONOMER

17. alpha-D-Glucose 1-phosphate 1,6-phosphomutase, EC 5.4.2.10, 5.4.2.2, 5.4.2.5, 5.4.2.6, 5.4.2.8
   alpha-D-glucose 6-phosphate(2-) <=> alpha-D-glucose 1-phosphate(2-)  (intracellular)
   Genes: MetaCyc_GH7R_6488_MONOMER

18. UDP-glucose 4-epimerase, EC 5.1.3.2
   UDP-D-glucose(2-) <=> UDP-alpha-D-galactose  (intracellular)
   Genes: Amir_1463 or Amir_6740 or MetaCyc_GH7R_1500_MONOMER or MetaCyc_GH7R_2867_MONOMER

19. UTP:alpha-D-galactose-1-phosphate uridylyltransferase, EC 2.7.7.10
   H(+) + diphosphate(3-) + UDP-alpha-D-galactose <=> H(+) + UTP (3-) + alpha-D-galactose 1-phosphate(2-)  (intracellular)
   Genes: Amir_0619

20. UTP:D-Tagatose 6-phosphate 1-phosphotransferase, EC 2.7.1.11
   2 H(+) + D-tagatose 1,6-bisphosphate + UDP <=> UTP (3-) + D-tagatofuranose 6-phosphate(2-)  (intracellular)
   Genes: Amir_1394

21. ATP:D-tagatose-6-phosphate 1-phosphotransferase, EC 2.7.1.11, 2.7.1.144, 2.7.1.145, 2.7.1.56
   H(+) + D-tagatose 1,6-bisphosphate + ADP <=> ATP + D-tagatofuranose 6-phosphate(2-)  (intracellular)
   Genes: Amir_1394

22. CTP:D-Tagatose 6-phosphate 1-phosphotransferase, EC 2.7.1.11
   2 H(+) + D-tagatose 1,6-bisphosphate + CDP <=> CTP(3-) + D-tagatofuranose 6-phosphate(2-)  (intracellular)
   Genes: Amir_1394

23. ITP:D-Tagatose 6-phosphate 1-phosphotransferase, EC 2.7.1.11
   2 H(+) + D-tagatose 1,6-bisphosphate + IDP <=> ITP(3-) + D-tagatofuranose 6-phosphate(2-)  (intracellular)
   Genes: Amir_1394

24. UDP-D-galactopyranose furanomutase, EC 5.4.99.9
   UDP-alpha-D-galactose <=> UDP-alpha-D-galactofuranose  (intracellular)
   Genes: MetaCyc_GH7R_132_MONOMER

25. N-acetyl-D-galactosamine 6-phosphate amidohydrolase, EC 3.5.1.25
   H2O + N-acetyl-D-galactosamine 6-phosphate <=> acetate + D-galactosamine 6-phosphate  (intracellular)
   Genes: MetaCyc_GH7R_6999_MONOMER

Subsystem: Galactose metabolism